Folate biosynthesis in an organism or community that the file does not name
Subsystem of SRR9205655.asm1 (Gibbons-Lab/2021_microbiome_course_data), a genome-scale metabolic model of an organism or community that the file does not name. It holds 6 reactions and 4 genes.
The model file names no subsystems; reactions are grouped by the subsystem or pathway that their identifiers have in BiGG, VMH, KEGG or MetaCyc, so a group may be only a fragment of its pathway.

1. DACL
   4-aminobenzoate-glutamate + H2O + H+ <=> 4-Aminobenzoate + D-Glutamate  (cytosol)

2. Dihydropteroate synthase
   2 Amino 4 hydroxy 6 hydroxymethyl 7 8 dihydropteridine + 4-Aminobenzoate => Dihydropteroate + H2O  (cytosol)
   Genes: k141_62_143
   MetaNetX MNXR142732

3. Dihydrofolate:NAD+ oxidoreductase, EC 1.5.1.3
   Folate + H+ + Nicotinamide adenine dinucleotide - reduced => 7,8-Dihydrofolate + Nicotinamide adenine dinucleotide  (cytosol)
   Genes: k141_118_214
   KEGG R02235; MetaNetX MNXR97399

4. Dihydroneopterin aldolase
   Dihydroneopterin => 2 Amino 4 hydroxy 6 hydroxymethyl 7 8 dihydropteridine + Glycolaldehyde  (cytosol)
   Genes: k141_30_12 or k141_40_42
   MetaNetX MNXR138235

5. 5,6,7,8-Tetrahydrofolate:NAD+ oxidoreductase, EC 1.5.1.3
   Folate + 2 H+ + 2 Nicotinamide adenine dinucleotide - reduced => 2 Nicotinamide adenine dinucleotide + 5,6,7,8-Tetrahydrofolate  (cytosol)
   Genes: k141_118_214
   KEGG R00937; MetaNetX MNXR104809

6. 5,6,7,8-Tetrahydrofolate:NADP+ oxidoreductase, EC 1.5.1.3
   Folate + 2 H+ + 2 Nicotinamide adenine dinucleotide phosphate - reduced => 2 Nicotinamide adenine dinucleotide phosphate + 5,6,7,8-Tetrahydrofolate  (cytosol)
   Genes: k141_118_214
   KEGG R00940; MetaNetX MNXR104810

Genes: k141_118_214, k141_30_12, k141_40_42, k141_62_143